One carbon pool by folate in Vibrio cholerae O395
Subsystem of Vibrio cholerae O395 (ModelSEED/ProjectNotebooks), a genome-scale metabolic model of Vibrio cholerae O395. It holds 8 reactions and 5 genes.
The model file names no subsystems; reactions are grouped by the subsystem or pathway that their identifiers have in BiGG, VMH, KEGG or MetaCyc, so a group may be only a fragment of its pathway.

reaction | equation | compartment | EC | gene rule | PMID
rxn00910: 5-methyltetrahydrofolate:NADP+ oxidoreductase | NADP + 5-Methyltetrahydrofolate <-> 5-10-Methylenetetrahydrofolate + H+ + NADPH | cytosol | 1.5.1.20 | peg_2834 | -
rxn00907: 5,10-methylenetetrahydrofolate:NADP+ oxidoreductase | 5-10-Methylenetetrahydrofolate + NADP <-> 5-10-Methenyltetrahydrofolate + NADPH | cytosol | 1.5.1.5 | peg_2190 | -
rxn01211: 5,10-Methenyltetrahydrofolate 5-hydrolase(decyclizing) | 5-10-Methenyltetrahydrofolate + H2O <-> H+ + 10-Formyltetrahydrofolate | cytosol | 3.5.4.9 | peg_483 or peg_2190 | -
rxn00690: Formate:tetrahydrofolate ligase (ADP-forming) | Formate + Tetrahydrofolate + ATP <-> 10-Formyltetrahydrofolate + ADP + Phosphate | cytosol | 6.3.4.3 | peg_483 | -
rxn04954: 5-methyltetrahydrofolate:NAD+ oxidoreductase | NAD + 5-Methyltetrahydrofolate <-> NADH + 5-10-Methylenetetrahydrofolate + H+ | cytosol | 1.5.1.20 | peg_2834 | -
rxn01653: 5-Formyltetrahydrofolate cyclo-ligase (ADP-forming) | 5-Formyltetrahydrofolate + ATP -> 5-10-Methenyltetrahydrofolate + ADP + Phosphate | cytosol | 6.3.3.2 | peg_2654 | -
rxn00686: 5,6,7,8-Tetrahydrofolate:NADP+ oxidoreductase | Tetrahydrofolate + NADP <-> H+ + Dihydrofolate + NADPH | cytosol | 1.5.1.3 | peg_3301 | -
rxn01602: Dihydrofolate:NADP+ oxidoreductase | Dihydrofolate + NADP <-> H+ + Folate + NADPH | cytosol | 1.5.1.3 | peg_3301 | -

Genes: peg_2834, peg_2190, peg_2654, peg_3301, peg_483